# Cardiolipin Biosynthesis CL(18:2(9Z,12Z)/22:5(4Z,7Z,10Z,13Z,16Z)/22:5(7Z,10Z,13Z,16Z,19Z)/18:2(9Z,12Z)) (SMP0071913, PW072929)

Organism: Mus musculus
Category: Metabolic

## Summary
Cardiolipin (CL) is an important component of the inner mitochondrial membrane where it constitutes about 20% of the total lipid composition. It is essential for the optimal function of numerous enzymes that are involved in mitochondrial energy metabolism (Wikipedia). Cardiolipin biosynthesis occurs mainly in the mitochondria, but there also exists an alternative synthesis route for CDP-diacylglycerol that takes place in the endoplasmic reticulum. This second route may supplement this pathway. All membrane-localized enzymes are coloured dark green in the image. First, dihydroxyacetone phosphate (or glycerone phosphate) from glycolysis is used by the cytosolic enzyme glycerol-3-phosphate dehydrogenase [NAD(+)] to synthesize sn-glycerol 3-phosphate. Second, the mitochondrial outer membrane enzyme glycerol-3-phosphate acyltransferase esterifies an acyl-group to the sn-1 position of sn-glycerol 3-phosphate to form 1-acyl-sn-glycerol 3-phosphate (lysophosphatidic acid or LPA). Third, the enzyme 1-acyl-sn-glycerol-3-phosphate acyltransferase converts LPA into phosphatidic acid (PA or 1,2-diacyl-sn-glycerol 3-phosphate) by esterifying an acyl-group to the sn-2 position of the glycerol backbone. PA is then transferred to the inner mitochondrial membrane to continue cardiolipin synthesis. Fourth, magnesium-dependent phosphatidate cytidylyltransferase catalyzes the conversion of PA into CDP-diacylglycerol. Fifth, CDP-diacylglycerol--glycerol-3-phosphate 3-phosphatidyltransferase synthesizes phosphatidylglycerophosphate (PGP). Sixth, phosphatidylglycerophosphatase and protein-tyrosine phosphatase dephosphorylates PGP to form phosphatidylglycerol (PG). Last, cardiolipin synthase catalyzes the synthesis of cardiolipin by transferring a phosphatidyl group from a second CDP-diacylglycerol to PG. It requires a divalent metal cation cofactor.

## Reactions
1. NADH + Dihydroxyacetone phosphate + Hydrogen Ion => NAD + Glycerol 3-phosphate; catalysed by Glycerol-3-phosphate dehydrogenase [NAD(+)], cytoplasmic (Gpd1)
2. Linoleoyl-CoA + Glycerol 3-phosphate => Coenzyme A + LPA(18:2(9Z,12Z)/0:0); catalysed by Glycerol-3-phosphate acyltransferase 1, mitochondrial (Gpam)
3. Osbondoyl-CoA + LPA(18:2(9Z,12Z)/0:0) => Coenzyme A + PA(18:2(9Z,12Z)/22:5(4Z,7Z,10Z,13Z,16Z)); catalysed by 1-acyl-sn-glycerol-3-phosphate acyltransferase epsilon (Agpat5)
4. Transport: PA(18:2(9Z,12Z)/22:5(4Z,7Z,10Z,13Z,16Z)) [Mitochondrial Outer Membrane] => PA(18:2(9Z,12Z)/22:5(4Z,7Z,10Z,13Z,16Z)) [Mitochondrial Inner Membrane]
5. PA(18:2(9Z,12Z)/22:5(4Z,7Z,10Z,13Z,16Z)) + Cytidine triphosphate => CDP-DG(18:2(9Z,12Z)/22:5(4Z,7Z,10Z,13Z,16Z)) + Pyrophosphate; catalysed by Phosphatidate cytidylyltransferase 2 (Cds2); EC 2.7.7.41
6. CDP-DG(18:2(9Z,12Z)/22:5(4Z,7Z,10Z,13Z,16Z)) + Glycerol 3-phosphate => Cytidine monophosphate + PGP(18:2(9Z,12Z)/22:5(4Z,7Z,10Z,13Z,16Z)); catalysed by CDP-diacylglycerol--glycerol-3-phosphate 3-phosphatidyltransferase, mitochondrial (Pgs1); EC 2.7.8.5
7. Water + PGP(18:2(9Z,12Z)/22:5(4Z,7Z,10Z,13Z,16Z)) => PG(18:2(9Z,12Z)/22:5(4Z,7Z,10Z,13Z,16Z)) + Phosphate; catalysed by Phosphatidylglycerophosphatase and protein-tyrosine phosphatase 1 (Ptpmt1)
8. PG(18:2(9Z,12Z)/22:5(4Z,7Z,10Z,13Z,16Z)) + CDP-DG(22:5(7Z,10Z,13Z,16Z,19Z)/18:2(9Z,12Z)) => CL(18:2(9Z,12Z)/22:5(4Z,7Z,10Z,13Z,16Z)/22:5(7Z,10Z,13Z,16Z,19Z)/18:2(9Z,12Z)) + Cytidine monophosphate; catalysed by Cardiolipin synthase (CMP-forming) (Crls1)

## Linked pathways
Glycolysis via Dihydroxyacetone phosphate

## Proteins
Glycerol-3-phosphate acyltransferase 1, mitochondrial (Gpam, Q61586); Phosphatidylglycerophosphatase and protein-tyrosine phosphatase 1 (Ptpmt1, Q66GT5); CDP-diacylglycerol--glycerol-3-phosphate 3-phosphatidyltransferase, mitochondrial (Pgs1, Q8BHF7); Phosphatidate cytidylyltransferase 2 (Cds2, Q99L43); 1-acyl-sn-glycerol-3-phosphate acyltransferase epsilon (Agpat5, Q9D1E8); Cardiolipin synthase (CMP-forming) (Crls1, Q80ZM8); Glycerol-3-phosphate dehydrogenase [NAD(+)], cytoplasmic (Gpd1, P13707)

## Metabolites
CDP-DG(18:2(9Z,12Z)/22:5(4Z,7Z,10Z,13Z,16Z)); CDP-DG(22:5(7Z,10Z,13Z,16Z,19Z)/18:2(9Z,12Z)); CL(18:2(9Z,12Z)/22:5(4Z,7Z,10Z,13Z,16Z)/22:5(7Z,10Z,13Z,16Z,19Z)/18:2(9Z,12Z)); Coenzyme A; Cytidine monophosphate; Cytidine triphosphate; Dihydroxyacetone phosphate; Glycerol 3-phosphate; Hydrogen Ion; LPA(18:2(9Z,12Z)/0:0); Linoleoyl-CoA; NAD; NADH; Osbondoyl-CoA; PA(18:2(9Z,12Z)/22:5(4Z,7Z,10Z,13Z,16Z)); PG(18:2(9Z,12Z)/22:5(4Z,7Z,10Z,13Z,16Z)); PGP(18:2(9Z,12Z)/22:5(4Z,7Z,10Z,13Z,16Z)); Phosphate; Pyrophosphate; Water